Cecum.out.p_ctg.gfa.seq.fa.len.circular.fa.120 (ParkinsonLab/ChickenGIT_modeling): adenosine nucleotides degradation II
Organism: an organism or community that the file does not name
13 reactions and 2 genes.

1. Adenosine aminohydrolase (rxn01137_c0), EC 3.5.4.4
   H2O + H+ + Adenosine => NH3 + Inosine  (cytosol)

2. inosine:phosphate alpha-D-ribosyltransferase (rxn01358_c0), EC 2.4.2.1
   Phosphate + Inosine <=> Ribose 1-phosphate + HYXN  (cytosol)
   Genes: Cecum_out_p_ctg_gfa_seq_fa_len_circular__963538_964224

3. Deoxyinosine:orthophosphate ribosyltransferase (rxn01985_c0), EC 2.4.2.2, 2.4.2.4
   Phosphate + Deoxyinosine <=> deoxyribose-1-phosphate + HYXN  (cytosol)
   Genes: Cecum_out_p_ctg_gfa_seq_fa_len_circular__963538_964224 or Cecum_out_p_ctg_gfa_seq_fa_len_circular__965833_967020

4. Deoxyguanosine:orthophosphate ribosyltransferase (rxn01446_c0), EC 2.4.2.2, 2.4.2.4
   Phosphate + Deoxyguanosine <=> deoxyribose-1-phosphate + Guanine  (cytosol)
   Genes: Cecum_out_p_ctg_gfa_seq_fa_len_circular__963538_964224 or Cecum_out_p_ctg_gfa_seq_fa_len_circular__965833_967020

5. guanosine:phosphate alpha-D-ribosyltransferase (rxn01548_c0), EC 2.4.2.1
   Phosphate + Guanosine <=> Ribose 1-phosphate + Guanine  (cytosol)
   Genes: Cecum_out_p_ctg_gfa_seq_fa_len_circular__963538_964224

6. Adenosine:phosphate alpha-D-ribosyltransferase (rxn01138_c0), EC 2.4.2.1
   Phosphate + Adenosine <=> Ribose 1-phosphate + Adenine  (cytosol)
   Genes: Cecum_out_p_ctg_gfa_seq_fa_len_circular__963538_964224

7. Deoxyadenosine:orthophosphate ribosyltransferase (rxn01859_c0), EC 2.4.2.1
   Phosphate + Deoxyadenosine <=> Adenine + deoxyribose-1-phosphate  (cytosol)
   Genes: Cecum_out_p_ctg_gfa_seq_fa_len_circular__963538_964224

8. deoxyuridine:orthophosphate 2-deoxy-D-ribosyltransferase (rxn01799_c0), EC 2.4.2.2, 2.4.2.4
   Phosphate + Deoxyuridine <=> Uracil + deoxyribose-1-phosphate  (cytosol)
   Genes: Cecum_out_p_ctg_gfa_seq_fa_len_circular__963538_964224 or Cecum_out_p_ctg_gfa_seq_fa_len_circular__965833_967020

9. purine-nucleoside:phosphate ribosyltransferase (rxn01684_c0), EC 2.4.2.1
   Phosphate + Nebularine <=> Ribose 1-phosphate + Purine  (cytosol)
   Genes: Cecum_out_p_ctg_gfa_seq_fa_len_circular__963538_964224

10. N-Ribosylnicotinamide:orthophosphate ribosyltransferase (rxn01646_c0), EC 2.4.2.1
   Phosphate + N-Ribosylnicotinamide => H+ + Ribose 1-phosphate + Nicotinamide  (cytosol)
   Genes: Cecum_out_p_ctg_gfa_seq_fa_len_circular__963538_964224

11. Nicotinate D-ribonucleoside:orthophosphate ribosyltransferase (rxn01647_c0), EC 2.4.2.1
   Phosphate + Nicotinate D-ribonucleoside => H+ + Ribose 1-phosphate + Niacin  (cytosol)
   Genes: Cecum_out_p_ctg_gfa_seq_fa_len_circular__963538_964224

12. Xanthosine:orthophosphate ribosyltransferase (rxn01649_c0), EC 2.4.2.1
   Phosphate + Xanthosine => Ribose 1-phosphate + XAN  (cytosol)
   Genes: Cecum_out_p_ctg_gfa_seq_fa_len_circular__963538_964224

13. Deoxyadenosine aminohydrolase (rxn01858_c0), EC 3.5.4.4
   H2O + H+ + Deoxyadenosine => NH3 + Deoxyinosine  (cytosol)

Genes: Cecum_out_p_ctg_gfa_seq_fa_len_circular__963538_964224, Cecum_out_p_ctg_gfa_seq_fa_len_circular__965833_967020